Pathway: Microbial metabolism in diverse environments - Roseovarius mucosus (part 1 of 2)
KEGG pathway rmm01120
Organism: Roseovarius mucosus (Prokaryotes > Bacteria > Alphaproteobacteria > Roseovarius)
Genes are placed on KEGG's reference pathway by orthology. The organism may not use every step.
Only part of this genome's gene assignments is listed here.
Class: Pathway map

## Ethylmalonyl pathway (module M00373, complete in this genome)
1. Acetyl-CoA <=> Acetoacetyl-CoA. 2 Acetyl-CoA <=> CoA + Acetoacetyl-CoA (R00238, EC 2.3.1.9). Catalysed by acetyl-CoA C-acetyltransferase: bktB (ROSMUCSMR3_01845), phbA (ROSMUCSMR3_02368), fadA (ROSMUCSMR3_02391), thlA (ROSMUCSMR3_03092).
2. Acetoacetyl-CoA <=> (R)-3-Hydroxybutanoyl-CoA. (R)-3-Hydroxybutanoyl-CoA + NADP+ <=> Acetoacetyl-CoA + NADPH + H+ (R01977, EC 1.1.1.36). Catalysed by acetoacetyl-CoA reductase: phbB (ROSMUCSMR3_02367).
3. (R)-3-Hydroxybutanoyl-CoA <=> Crotonoyl-CoA. (R)-3-Hydroxybutanoyl-CoA <=> Crotonoyl-CoA + H2O (R03027, EC 4.2.1.55). Catalysed by 3-hydroxybutyryl-CoA dehydratase: phaJ (ROSMUCSMR3_00429).
4. Crotonoyl-CoA <=> (2S)-Ethylmalonyl-CoA. (2S)-Ethylmalonyl-CoA + NADP+ <=> Crotonoyl-CoA + CO2 + NADPH + H+ (R09291, EC 1.3.1.85). Catalysed by crotonyl-CoA carboxylase/reductase: ccrA2 (ROSMUCSMR3_01832).
5. (2S)-Ethylmalonyl-CoA <=> (2R)-Ethylmalonyl-CoA (R09979, EC 5.1.99.1). Catalysed by methylmalonyl-CoA/ethylmalonyl-CoA epimerase: ROSMUCSMR3_02702.
6. (2R)-Ethylmalonyl-CoA <=> (2S)-Methylsuccinyl-CoA (R09292, EC 5.4.99.63). Catalysed by ethylmalonyl-CoA mutase: scpA (ROSMUCSMR3_01834).
7. (2S)-Methylsuccinyl-CoA <=> 2-Methylfumaryl-CoA. (2S)-Methylsuccinyl-CoA + Electron-transferring flavoprotein <=> 2-Methylfumaryl-CoA + Reduced electron-transferring flavoprotein (R09293, EC 1.3.8.12). Catalysed by (2S)-methylsuccinyl-CoA dehydrogenase: mcd (ROSMUCSMR3_01322).
8. 2-Methylfumaryl-CoA <=> L-erythro-3-Methylmalyl-CoA. L-erythro-3-Methylmalyl-CoA <=> 2-Methylfumaryl-CoA + H2O (R05076, EC 4.2.1.148). Catalysed by 2-methylfumaryl-CoA hydratase: mch (ROSMUCSMR3_02502).
9. L-erythro-3-Methylmalyl-CoA <=> Propanoyl-CoA + Glyoxylate. Propanoyl-CoA + Glyoxylate <=> L-erythro-3-Methylmalyl-CoA (R00934, EC 4.1.3.24). Catalysed by malyl-CoA/(S)-citramalyl-CoA lyase: mcl1 (ROSMUCSMR3_02149), mcl1 (ROSMUCSMR3_03455).
10. Glyoxylate <=> L-Malyl-CoA. L-Malyl-CoA <=> Acetyl-CoA + Glyoxylate (R00473, EC 4.1.3.24). Catalysed by malyl-CoA/(S)-citramalyl-CoA lyase: mcl1.
11. L-Malyl-CoA <=> (S)-Malate. L-Malyl-CoA + H2O <=> (S)-Malate + CoA (R10612, EC 3.1.2.30). Catalysed by (3S)-malyl-CoA thioesterase: mcl2 (ROSMUCSMR3_02505).
12. From the product of step 9: Propanoyl-CoA <=> (S)-Methylmalonyl-CoA. ATP + Propanoyl-CoA + HCO3- <=> ADP + Orthophosphate + (S)-Methylmalonyl-CoA (R01859, EC 6.4.1.3). Catalysed by propionyl-CoA carboxylase alpha subunit: accA1 (ROSMUCSMR3_01044); propionyl-CoA carboxylase beta subunit: pccB (ROSMUCSMR3_01050).
13. (S)-Methylmalonyl-CoA <=> (R)-Methylmalonyl-CoA. (R)-Methylmalonyl-CoA <=> (S)-Methylmalonyl-CoA (R02765, EC 5.1.99.1). Catalysed by methylmalonyl-CoA/ethylmalonyl-CoA epimerase: ROSMUCSMR3_02702.
14. (R)-Methylmalonyl-CoA <=> Succinyl-CoA (R00833, EC 5.4.99.2). Catalysed by methylmalonyl-CoA mutase: scpA (ROSMUCSMR3_01040).

## Pentose phosphate pathway (Pentose phosphate cycle) (module M00004, complete in this genome)
1. beta-D-Glucose 6-phosphate <=> D-Glucono-1,5-lactone 6-phosphate. beta-D-Glucose 6-phosphate + NADP+ <=> D-Glucono-1,5-lactone 6-phosphate + NADPH + H+ (R02736, EC 1.1.1.363, 1.1.1.49). Catalysed by glucose-6-phosphate 1-dehydrogenase: zwf (ROSMUCSMR3_02837). Alternatively: beta-D-Glucose 6-phosphate + NAD+ <=> D-Glucono-1,5-lactone 6-phosphate + NADH + H+ (R10907, EC 1.1.1.363). Catalysed by glucose-6-phosphate 1-dehydrogenase: zwf.
2. D-Glucono-1,5-lactone 6-phosphate <=> 6-Phospho-D-gluconate. D-Glucono-1,5-lactone 6-phosphate + H2O <=> 6-Phospho-D-gluconate (R02035, EC 3.1.1.31). Catalysed by 6-phosphogluconolactonase: pgl (ROSMUCSMR3_00578).
3. 6-Phospho-D-gluconate <=> D-Ribulose 5-phosphate. 6-Phospho-D-gluconate + NADP+ <=> D-Ribulose 5-phosphate + CO2 + NADPH + H+ (R01528, EC 1.1.1.44). Catalysed by 6-phosphogluconate dehydrogenase: gnd (ROSMUCSMR3_00513). Alternatively: 6-Phospho-D-gluconate + NAD+ <=> D-Ribulose 5-phosphate + CO2 + NADH + H+ (R10221, EC 1.1.1.343). Catalysed by 6-phosphogluconate dehydrogenase: gnd.
4. D-Ribulose 5-phosphate <=> D-Xylulose 5-phosphate (R01529, EC 5.1.3.1). Catalysed by ribulose-phosphate 3-epimerase: rpe (ROSMUCSMR3_02520).
5. From the product of step 3: D-Ribulose 5-phosphate <=> D-Ribose 5-phosphate. D-Ribose 5-phosphate <=> D-Ribulose 5-phosphate (R01056, EC 5.3.1.6). Catalysed by ribose 5-phosphate isomerase A: rpiA (ROSMUCSMR3_01284).
6. D-Ribose 5-phosphate + D-Xylulose 5-phosphate <=> Sedoheptulose 7-phosphate + D-Glyceraldehyde 3-phosphate. Sedoheptulose 7-phosphate + D-Glyceraldehyde 3-phosphate <=> D-Ribose 5-phosphate + D-Xylulose 5-phosphate (R01641, EC 2.2.1.1). Catalysed by transketolase: tktA (ROSMUCSMR3_00727).
7. Sedoheptulose 7-phosphate + D-Glyceraldehyde 3-phosphate <=> D-Erythrose 4-phosphate + D-Fructose 6-phosphate (R08575, EC 2.2.1.2). Catalysed by transaldolase: tal (ROSMUCSMR3_03851).
8. D-Erythrose 4-phosphate + D-Xylulose 5-phosphate <=> D-Fructose 6-phosphate + D-Glyceraldehyde 3-phosphate. D-Fructose 6-phosphate + D-Glyceraldehyde 3-phosphate <=> D-Erythrose 4-phosphate + D-Xylulose 5-phosphate (R01067, EC 2.2.1.1). Catalysed by transketolase: tktA.
9. D-Fructose 6-phosphate <=> alpha-D-Glucose 6-phosphate. alpha-D-Glucose 6-phosphate <=> D-Fructose 6-phosphate (R13199, EC 5.3.1.9). Catalysed by glucose-6-phosphate isomerase: pgi (ROSMUCSMR3_00579).
10. alpha-D-Glucose 6-phosphate <=> beta-D-Glucose 6-phosphate (R02739, EC 5.3.1.9). Catalysed by glucose-6-phosphate isomerase: pgi.

## Benzoate degradation, benzoate => catechol / methylbenzoate => methylcatechol (module M00551, complete in this genome)
1. Benzoate <=> (1R,6S)-1,6-Dihydroxycyclohexa-2,4-diene-1-carboxylate. Benzoate + NADH + H+ + Oxygen <=> (1R,6S)-1,6-Dihydroxycyclohexa-2,4-diene-1-carboxylate + NAD+ (R05621, EC 1.14.12.10). Catalysed by benzoate/toluate 1,2-dioxygenase subunit alpha: cbdA (ROSMUCSMR3_03739); benzoate/toluate 1,2-dioxygenase subunit beta: cbdB (ROSMUCSMR3_03738); benzoate/toluate 1,2-dioxygenase reductase component: benC (ROSMUCSMR3_03737).
2. (1R,6S)-1,6-Dihydroxycyclohexa-2,4-diene-1-carboxylate <=> Catechol. (1R,6S)-1,6-Dihydroxycyclohexa-2,4-diene-1-carboxylate + NAD+ <=> Catechol + NADH + CO2 + H+ (R00813, EC 1.3.1.25). Catalysed by dihydroxycyclohexadiene carboxylate dehydrogenase: lvr (ROSMUCSMR3_03736).
3. New starting compound: Toluate <=> cis-1,2-Dihydroxy-4-methylcyclohexa-3,5-diene-1-carboxylate. Toluate + Oxygen + NADH + H+ <=> cis-1,2-Dihydroxy-4-methylcyclohexa-3,5-diene-1-carboxylate + NAD+ (R05290, EC 1.14.12.-). Catalysed by benzoate/toluate 1,2-dioxygenase subunit alpha: cbdA; benzoate/toluate 1,2-dioxygenase subunit beta: cbdB; benzoate/toluate 1,2-dioxygenase reductase component: benC.
4. cis-1,2-Dihydroxy-4-methylcyclohexa-3,5-diene-1-carboxylate <=> 4-Methylcatechol. cis-1,2-Dihydroxy-4-methylcyclohexa-3,5-diene-1-carboxylate + NAD+ <=> 4-Methylcatechol + CO2 + NADH + H+ (R05292, EC 1.3.1.67). Catalysed by dihydroxycyclohexadiene carboxylate dehydrogenase: lvr.
5. New starting compound: o-Toluate <=> 1,2-Dihydroxy-6-methylcyclohexa-3,5-dienecarboxylate. o-Toluate + Oxygen + NADH + H+ <=> 1,2-Dihydroxy-6-methylcyclohexa-3,5-dienecarboxylate + NAD+ (R05428, EC 1.14.12.-). Catalysed by benzoate/toluate 1,2-dioxygenase subunit alpha: cbdA; benzoate/toluate 1,2-dioxygenase subunit beta: cbdB; benzoate/toluate 1,2-dioxygenase reductase component: benC.
6. 1,2-Dihydroxy-6-methylcyclohexa-3,5-dienecarboxylate <=> 2,3-Dihydroxytoluene. 1,2-Dihydroxy-6-methylcyclohexa-3,5-dienecarboxylate + NAD+ <=> 2,3-Dihydroxytoluene + NADH + CO2 + H+ (R05314, EC 1.3.1.68). Catalysed by dihydroxycyclohexadiene carboxylate dehydrogenase: lvr.
7. New starting compound: m-Methylbenzoate <=> 1,6-Dihydroxy-5-methylcyclohexa-2,4-dienecarboxylate. m-Methylbenzoate + NADH + Oxygen + H+ <=> 1,6-Dihydroxy-5-methylcyclohexa-2,4-dienecarboxylate + NAD+ (R05665, EC 1.14.12.-). Catalysed by benzoate/toluate 1,2-dioxygenase subunit alpha: cbdA; benzoate/toluate 1,2-dioxygenase subunit beta: cbdB; benzoate/toluate 1,2-dioxygenase reductase component: benC.
8. 1,6-Dihydroxy-5-methylcyclohexa-2,4-dienecarboxylate <=> 2,3-Dihydroxytoluene. 1,6-Dihydroxy-5-methylcyclohexa-2,4-dienecarboxylate + NAD+ <=> 2,3-Dihydroxytoluene + CO2 + NADH + H+ (R05309, EC 1.3.1.-). Catalysed by dihydroxycyclohexadiene carboxylate dehydrogenase: lvr.

## Ectoine biosynthesis, aspartate => ectoine (module M00033, complete in this genome)
1. L-Aspartate <=> 4-Phospho-L-aspartate. ATP + L-Aspartate <=> ADP + 4-Phospho-L-aspartate (R00480, EC 2.7.2.4). Catalysed by aspartate kinase: ROSMUCSMR3_01115, ask (ROSMUCSMR3_02176).
2. 4-Phospho-L-aspartate <=> L-Aspartate 4-semialdehyde. L-Aspartate 4-semialdehyde + Orthophosphate + NADP+ <=> 4-Phospho-L-aspartate + NADPH + H+ (R02291, EC 1.2.1.11). Catalysed by aspartate-semialdehyde dehydrogenase: asd2 (ROSMUCSMR3_01944).
3. L-Aspartate 4-semialdehyde <=> L-2,4-Diaminobutanoate. L-Glutamate + L-Aspartate 4-semialdehyde <=> 2-Oxoglutarate + L-2,4-Diaminobutanoate (R06977, EC 2.6.1.76). Catalysed by diaminobutyrate-2-oxoglutarate transaminase: ectB (ROSMUCSMR3_02178).
4. L-2,4-Diaminobutanoate <=> N(gamma)-Acetyldiaminobutyrate. L-2,4-Diaminobutanoate + Acetyl-CoA <=> N(gamma)-Acetyldiaminobutyrate + CoA (R06978, EC 2.3.1.178). Catalysed by L-2,4-diaminobutyric acid acetyltransferase: ectA (ROSMUCSMR3_02179).
5. N(gamma)-Acetyldiaminobutyrate <=> Ectoine. N(gamma)-Acetyldiaminobutyrate <=> H2O + Ectoine (R06979, EC 4.2.1.108). Catalysed by L-ectoine synthase: ectC (ROSMUCSMR3_02177).

## Entner-Doudoroff pathway, glucose-6P => glyceraldehyde-3P + pyruvate (module M00008, complete in this genome)
1. beta-D-Glucose 6-phosphate <=> D-Glucono-1,5-lactone 6-phosphate. Reaction R02736 (zwf), as in step 1 of module M00004.
2. D-Glucono-1,5-lactone 6-phosphate <=> 6-Phospho-D-gluconate. Reaction R02035 (pgl), as in step 2 of module M00004.
3. 6-Phospho-D-gluconate <=> 2-Dehydro-3-deoxy-6-phospho-D-gluconate. 6-Phospho-D-gluconate <=> 2-Dehydro-3-deoxy-6-phospho-D-gluconate + H2O (R02036, EC 4.2.1.12). Catalysed by phosphogluconate dehydratase: edd (ROSMUCSMR3_02838).
4. 2-Dehydro-3-deoxy-6-phospho-D-gluconate <=> D-Glyceraldehyde 3-phosphate + Pyruvate (R05605, EC 4.1.2.14). Catalysed by 2-dehydro-3-deoxyphosphogluconate aldolase / (4S)-4-hydroxy-2-oxoglutarate aldolase: eda (ROSMUCSMR3_02839).

## Assimilatory nitrate reduction, nitrate => ammonia (module M00531, complete in this genome)
1. Nitrate <=> Nitrite. Nitrite + Acceptor + H2O <=> Nitrate + Reduced acceptor (R00798, EC 1.7.99.-). Catalysed by assimilatory nitrate reductase catalytic subunit: nasA (ROSMUCSMR3_02559).
2. Nitrite <=> Ammonia. Ammonia + 3 NAD+ + 2 H2O <=> Nitrite + 3 NADH + 3 H+ (R00787, EC 1.7.1.4). Catalysed by nitrite reductase [NAD(P)H] small subunit: nasE (ROSMUCSMR3_02558); nitrite reductase [NAD(P)H] large subunit: nasD (ROSMUCSMR3_02557). Alternatively: Ammonia + 3 NADP+ + 2 H2O <=> Nitrite + 3 NADPH + 3 H+ (R00789, EC 1.7.1.4). Catalysed by nitrite reductase [NAD(P)H] small subunit: nasE; nitrite reductase [NAD(P)H] large subunit: nasD.

## CAM (Crassulacean acid metabolism), light (module M00169, complete in this genome)
1. (S)-Malate <=> Pyruvate + CO2. (S)-Malate + NADP+ <=> Pyruvate + CO2 + NADPH + H+ (R00216, EC 1.1.1.40). Catalysed by malate dehydrogenase (oxaloacetate-decarboxylating)(NADP+): maeB (ROSMUCSMR3_03809).
2. Pyruvate <=> Phosphoenolpyruvate. ATP + Pyruvate + Orthophosphate <=> AMP + Phosphoenolpyruvate + Diphosphate (R00206, EC 2.7.9.1). Catalysed by pyruvate, orthophosphate dikinase: ppdK (ROSMUCSMR3_03648).

## 3-Hydroxypropionate bi-cycle (module M00376, partly present)
1. Acetyl-CoA <=> Malonyl-CoA. ATP + Acetyl-CoA + HCO3- <=> ADP + Orthophosphate + Malonyl-CoA (R00742, EC 6.4.1.2). Catalysed by acetyl-CoA carboxylase, biotin carboxylase subunit: accC (ROSMUCSMR3_03723); acetyl-CoA carboxylase carboxyl transferase subunit alpha: accA (ROSMUCSMR3_01004); acetyl-CoA carboxylase carboxyl transferase subunit beta: accD (ROSMUCSMR3_00999); acetyl-CoA carboxylase biotin carboxyl carrier protein: accB (ROSMUCSMR3_03724).
2. Malonyl-CoA <=> 3-Oxopropanoate. Reaction R00740.
3. 3-Oxopropanoate <=> 3-Hydroxypropanoate. Reaction R09289.
4. 3-Hydroxypropanoate <=> 3-Hydroxypropionyl-CoA. Reaction R09286.
5. 3-Hydroxypropionyl-CoA <=> Propenoyl-CoA. 3-Hydroxypropionyl-CoA <=> Propenoyl-CoA + H2O (R03045, EC 4.2.1.17). Catalysed by 3-hydroxyacyl-CoA dehydrogenase / enoyl-CoA hydratase / 3-hydroxybutyryl-CoA epimerase: fadJ (ROSMUCSMR3_02392).
6. Propenoyl-CoA <=> Propanoyl-CoA. Propanoyl-CoA + NADP+ <=> Propenoyl-CoA + NADPH + H+ (R00919, EC 1.3.1.-). Catalysed by acrylyl-CoA reductase (NADPH): acuI (ROSMUCSMR3_03151).
7. Propanoyl-CoA <=> (S)-Methylmalonyl-CoA. Reaction R01859 (accA1, pccB), as in step 12 of module M00373.
8. (S)-Methylmalonyl-CoA <=> (R)-Methylmalonyl-CoA. Reaction R02765 (ROSMUCSMR3_02702), as in step 13 of module M00373.
9. (R)-Methylmalonyl-CoA <=> Succinyl-CoA. Reaction R00833 (scpA), as in step 14 of module M00373.
10. Succinyl-CoA <=> Succinate. Reaction R00406.
11. Succinate <=> Fumarate. Quinone + Succinate <=> Hydroquinone + Fumarate (R02164, EC 1.3.5.1). Catalysed by succinate dehydrogenase flavoprotein subunit: sdhA (ROSMUCSMR3_02341); succinate dehydrogenase iron-sulfur subunit: sdhB (ROSMUCSMR3_02344); succinate dehydrogenase cytochrome b subunit: sdhC (ROSMUCSMR3_02339); succinate dehydrogenase flavoprotein subunit: frdA (ROSMUCSMR3_02045); succinate dehydrogenase iron-sulfur subunit: frdB (ROSMUCSMR3_02048); succinate dehydrogenase subunit C: ROSMUCSMR3_02047; succinate dehydrogenase subunit D: sdhC (ROSMUCSMR3_02046).
12. Fumarate <=> (S)-Malate. (S)-Malate <=> Fumarate + H2O (R01082, EC 4.2.1.2). Catalysed by fumarate hydratase, class II: fumC (ROSMUCSMR3_00068).
13. (S)-Malate <=> L-Malyl-CoA. Reaction R00406.
14. L-Malyl-CoA <=> Acetyl-CoA + Glyoxylate. Reaction R00473 (mcl1), as in step 10 of module M00373.
15. From the product of step 6: Propanoyl-CoA <=> L-erythro-3-Methylmalyl-CoA. Reaction R00934 (mcl1), as in step 9 of module M00373.
16. L-erythro-3-Methylmalyl-CoA <=> 2-Methylfumaryl-CoA. Reaction R05076 (mch), as in step 8 of module M00373.
17. 2-Methylfumaryl-CoA <=> 3-Methylfumaryl-CoA (R09283, EC 5.4.1.3). Catalysed by 2-methylfumaryl-CoA isomerase: mct (ROSMUCSMR3_03781).
18. 3-Methylfumaryl-CoA <=> (3S)-Citramalyl-CoA. 3-Methylfumaryl-CoA + H2O <=> (3S)-Citramalyl-CoA (R09282, EC 4.2.1.153). Catalysed by 3-methylfumaryl-CoA hydratase: meh (ROSMUCSMR3_02201).
19. (3S)-Citramalyl-CoA <=> Acetyl-CoA + Pyruvate (R00237, EC 4.1.3.25). Catalysed by malyl-CoA/(S)-citramalyl-CoA lyase: mcl1.

## Reductive pentose phosphate cycle (Calvin cycle) (module M00165, partly present)
1. CO2 + D-Ribulose 1,5-bisphosphate <=> 3-Phospho-D-glycerate. Reaction R00024.
2. 3-Phospho-D-glycerate <=> 3-Phospho-D-glyceroyl phosphate. ATP + 3-Phospho-D-glycerate <=> ADP + 3-Phospho-D-glyceroyl phosphate (R01512, EC 2.7.2.3). Catalysed by phosphoglycerate kinase: pgk (ROSMUCSMR3_00702).
3. 3-Phospho-D-glyceroyl phosphate <=> D-Glyceraldehyde 3-phosphate. D-Glyceraldehyde 3-phosphate + Orthophosphate + NAD+ <=> 3-Phospho-D-glyceroyl phosphate + NADH + H+ (R01061, EC 1.2.1.12). Catalysed by glyceraldehyde 3-phosphate dehydrogenase (phosphorylating): gapA (ROSMUCSMR3_03806).
4. D-Glyceraldehyde 3-phosphate <=> Glycerone phosphate (R01015, EC 5.3.1.1). Catalysed by triosephosphate isomerase (TIM): tpiA (ROSMUCSMR3_00395).
5. D-Glyceraldehyde 3-phosphate + Glycerone phosphate <=> D-Fructose 1,6-bisphosphate. D-Fructose 1,6-bisphosphate <=> Glycerone phosphate + D-Glyceraldehyde 3-phosphate (R01068, EC 4.1.2.13). Catalysed by fructose-bisphosphate aldolase, class I: fda (ROSMUCSMR3_00703).
6. D-Fructose 1,6-bisphosphate <=> D-Fructose 6-phosphate. D-Fructose 1,6-bisphosphate + H2O <=> D-Fructose 6-phosphate + Orthophosphate (R00762, EC 3.1.3.11). Catalysed by fructose-1,6-bisphosphatase II / sedoheptulose-1,7-bisphosphatase: glpX (ROSMUCSMR3_00956).
7. D-Fructose 6-phosphate + D-Glyceraldehyde 3-phosphate <=> D-Erythrose 4-phosphate + D-Xylulose 5-phosphate. Reaction R01067 (tktA), as in step 8 of module M00004.
8. D-Erythrose 4-phosphate + Glycerone phosphate <=> Sedoheptulose 1,7-bisphosphate. Sedoheptulose 1,7-bisphosphate <=> Glycerone phosphate + D-Erythrose 4-phosphate (R01829, EC 4.1.2.13). Catalysed by fructose-bisphosphate aldolase, class I: fda.
9. From the product of step 7: D-Erythrose 4-phosphate + D-Fructose 6-phosphate <=> Sedoheptulose 7-phosphate + D-Glyceraldehyde 3-phosphate. Reaction R08575 (tal), as in step 7 of module M00004.
10. From the product of step 8: Sedoheptulose 1,7-bisphosphate <=> Sedoheptulose 7-phosphate. Sedoheptulose 1,7-bisphosphate + H2O <=> Sedoheptulose 7-phosphate + Orthophosphate (R01845, EC 3.1.3.11, 3.1.3.37). Catalysed by fructose-1,6-bisphosphatase II / sedoheptulose-1,7-bisphosphatase: glpX.
11. Sedoheptulose 7-phosphate + D-Glyceraldehyde 3-phosphate <=> D-Ribose 5-phosphate + D-Xylulose 5-phosphate. Reaction R01641 (tktA), as in step 6 of module M00004.
12. D-Ribose 5-phosphate <=> D-Ribulose 5-phosphate. Reaction R01056 (rpiA), as in step 5 of module M00004.
13. From the product of step 11: D-Xylulose 5-phosphate <=> D-Ribulose 5-phosphate. Reaction R01529 (rpe), as in step 4 of module M00004.
14. D-Ribulose 5-phosphate <=> D-Ribulose 1,5-bisphosphate. Reaction R01523.

## Methylaspartate cycle (module M00740, partly present)
1. Oxaloacetate + Acetyl-CoA <=> Citrate. Citrate + CoA <=> Acetyl-CoA + H2O + Oxaloacetate (R00351, EC 2.3.3.1). Catalysed by citrate synthase: aarA (ROSMUCSMR3_00540).
2. Citrate <=> cis-Aconitate. Citrate <=> cis-Aconitate + H2O (R01325, EC 4.2.1.3). Catalysed by aconitate hydratase A / 2-methylisocitrate dehydratase: acnA (ROSMUCSMR3_00788).
3. cis-Aconitate <=> Isocitrate. Isocitrate <=> cis-Aconitate + H2O (R01900, EC 4.2.1.3). Catalysed by aconitate hydratase A / 2-methylisocitrate dehydratase: acnA.
4. Isocitrate <=> Oxalosuccinate. Isocitrate + NADP+ <=> Oxalosuccinate + NADPH + H+ (R01899, EC 1.1.1.42). Catalysed by isocitrate dehydrogenase: icd (ROSMUCSMR3_01738).
5. Oxalosuccinate <=> 2-Oxoglutarate. Oxalosuccinate <=> 2-Oxoglutarate + CO2 (R00268, EC 1.1.1.42). Catalysed by isocitrate dehydrogenase: icd.
6. 2-Oxoglutarate <=> L-Glutamate. L-Glutamate + NADP+ + H2O <=> 2-Oxoglutarate + Ammonia + NADPH + H+ (R00248, EC 1.4.1.13, 1.4.1.3). Catalysed by glutamate dehydrogenase (NAD(P)+): gdhA (ROSMUCSMR3_00947); glutamate synthase (NADPH) large chain: gltB (ROSMUCSMR3_02168); glutamate synthase (NADPH) small chain: gltD (ROSMUCSMR3_02169).
7. L-Glutamate <=> L-threo-3-Methylaspartate. Reaction R00262.
8. L-threo-3-Methylaspartate <=> Mesaconate. Reaction R03696.
9. Mesaconate <=> 2-Methylfumaryl-CoA. Reaction R10904.
10. 2-Methylfumaryl-CoA <=> L-erythro-3-Methylmalyl-CoA. Reaction R05076 (mch), as in step 8 of module M00373.
11. L-erythro-3-Methylmalyl-CoA <=> Glyoxylate. Reaction R00934 (mcl1), as in step 9 of module M00373.
12. Glyoxylate + Acetyl-CoA <=> L-Malyl-CoA. Reaction R00473 (mcl1), as in step 10 of module M00373.
13. L-Malyl-CoA <=> (S)-Malate. Reaction R10612 (mcl2), as in step 11 of module M00373.
14. (S)-Malate <=> Oxaloacetate. (S)-Malate + NAD+ <=> Oxaloacetate + NADH + H+ (R00342, EC 1.1.1.37). Catalysed by malate dehydrogenase: mdh (ROSMUCSMR3_02508).

## Reductive citrate cycle (Arnon-Buchanan cycle) (module M00173, partly present)
1. Acetyl-CoA <=> Pyruvate. Reaction R01196 or R10866.
2. Pyruvate <=> Phosphoenolpyruvate. Reaction R00206 (ppdK), as in step 2 of module M00169.
3. Phosphoenolpyruvate <=> Oxaloacetate. Reaction R00345.
Alternative to steps 2-3: Pyruvate <=> Oxaloacetate. ATP + Pyruvate + HCO3- <=> ADP + Orthophosphate + Oxaloacetate (R00344, EC 6.4.1.1). Catalysed by pyruvate carboxylase: cfiB (ROSMUCSMR3_00823).
4. Oxaloacetate <=> (S)-Malate. Reaction R00342 (mdh), as in step 14 of module M00740.
5. (S)-Malate <=> Fumarate. Reaction R01082 (fumC), as in step 12 of module M00376.
6. Fumarate <=> Succinate. Reaction R02164 (sdhA, sdhB, sdhC, frdA, frdB, ROSMUCSMR3_02047), as in step 11 of module M00376.
7. Succinate <=> Succinyl-CoA. ATP + Succinate + CoA <=> ADP + Orthophosphate + Succinyl-CoA (R00405, EC 6.2.1.5). Catalysed by succinyl-CoA synthetase alpha subunit: sucD (ROSMUCSMR3_02510).
8. Succinyl-CoA <=> 2-Oxoglutarate. Reaction R01197.
9. 2-Oxoglutarate <=> Isocitrate. Isocitrate + NADP+ <=> 2-Oxoglutarate + CO2 + NADPH + H+ (R00267, EC 1.1.1.42). Catalysed by isocitrate dehydrogenase: icd.
10. Isocitrate <=> cis-Aconitate. Reaction R01900 (acnA), as in step 3 of module M00740.
11. cis-Aconitate <=> Citrate. Reaction R01325 (acnA), as in step 2 of module M00740.
12. Citrate <=> (3S)-Citryl-CoA. Reaction R01322.
13. (3S)-Citryl-CoA <=> Oxaloacetate + Acetyl-CoA. Reaction R00354.

## Formaldehyde assimilation, serine pathway (module M00346, partly present)
1. Glycine <=> L-Serine. 5,10-Methylenetetrahydrofolate + Glycine + H2O <=> Tetrahydrofolate + L-Serine (R00945, EC 2.1.2.1). Catalysed by glycine hydroxymethyltransferase: glyA (ROSMUCSMR3_01170), glyA2 (ROSMUCSMR3_03814).
2. L-Serine <=> Hydroxypyruvate. L-Serine + Glyoxylate <=> Hydroxypyruvate + Glycine (R00588, EC 2.6.1.45). Catalysed by alanine-glyoxylate transaminase / serine-glyoxylate transaminase / serine-pyruvate transaminase: ROSMUCSMR3_01935, ROSMUCSMR3_03456, ROSMUCSMR3_03722.
3. Hydroxypyruvate <=> D-Glycerate. D-Glycerate + NAD+ <=> Hydroxypyruvate + NADH + H+ (R01388, EC 1.1.1.26, 1.1.1.81). Catalysed by glyoxylate reductase: ROSMUCSMR3_01660; glyoxylate/hydroxypyruvate reductase: ghrA (ROSMUCSMR3_02752).
4. D-Glycerate <=> 2-Phospho-D-glycerate. D-Glycerate + ATP <=> 2-Phospho-D-glycerate + ADP (R08572, EC 2.7.1.165). Catalysed by glycerate 2-kinase: ttuD (ROSMUCSMR3_02483).
5. 2-Phospho-D-glycerate <=> Phosphoenolpyruvate. 2-Phospho-D-glycerate <=> Phosphoenolpyruvate + H2O (R00658, EC 4.2.1.11). Catalysed by enolase 1/2/3: eno (ROSMUCSMR3_00778).
6. Phosphoenolpyruvate <=> Oxaloacetate. Reaction R00345.
7. Oxaloacetate <=> (S)-Malate. Reaction R00342 (mdh), as in step 14 of module M00740.
8. (S)-Malate <=> L-Malyl-CoA. ATP + (S)-Malate + CoA <=> ADP + Orthophosphate + L-Malyl-CoA (R01256, EC 6.2.1.9). Catalysed by malate-CoA ligase subunit alpha: sucD (ROSMUCSMR3_03453); malate-CoA ligase subunit beta: sucC (ROSMUCSMR3_01020), sucC (ROSMUCSMR3_03454).
9. L-Malyl-CoA <=> Glyoxylate. Reaction R00473 (mcl1), as in step 10 of module M00373.
10. Glyoxylate <=> Glycine. Reaction R00588 (ROSMUCSMR3_01935, ROSMUCSMR3_03456, ROSMUCSMR3_03722), as in step 2 of module M00346.

## Assimilatory sulfate reduction, sulfate => H2S (module M00176, partly present)
1. Sulfate <=> Adenylyl sulfate. ATP + Sulfate <=> Diphosphate + Adenylyl sulfate (R00529, EC 2.7.7.4). Catalysed by sulfate adenylyltransferase: sat_cysC (ROSMUCSMR3_01742).
2. Adenylyl sulfate <=> 3'-Phosphoadenylyl sulfate. Reaction R00509.
3. 3'-Phosphoadenylyl sulfate <=> Sulfite. Thioredoxin + 3'-Phosphoadenylyl sulfate <=> Thioredoxin disulfide + Sulfite + Adenosine 3',5'-bisphosphate (R02021, EC 1.8.4.8). Catalysed by phosphoadenosine phosphosulfate reductase: cysH (ROSMUCSMR3_00400).
4. Sulfite <=> Hydrogen sulfide. Hydrogen sulfide + 3 NADP+ + 3 H2O <=> Sulfite + 3 NADPH + 3 H+ (R00858, EC 1.8.1.2). Catalysed by sulfite reductase (NADPH) flavoprotein alpha-component: cysJ (ROSMUCSMR3_02872); sulfite reductase (NADPH) hemoprotein beta-component: sir (ROSMUCSMR3_00399).

## Catechol ortho-cleavage, catechol => 3-oxoadipate (module M00568, partly present)
1. Catechol <=> cis,cis-Muconate. Catechol + Oxygen <=> cis,cis-Muconate (R00817, EC 1.13.11.1). Catalysed by catechol 1,2-dioxygenase: npcC (ROSMUCSMR3_03755).
2. cis,cis-Muconate <=> (S)-5-Oxo-2,5-dihydrofuran-2-acetate (R06989, EC 5.5.1.1). Catalysed by muconate cycloisomerase: catB (ROSMUCSMR3_03740).
3. (S)-5-Oxo-2,5-dihydrofuran-2-acetate <=> 2-Oxo-2,3-dihydrofuran-5-acetate. Reaction R06990.
4. 2-Oxo-2,3-dihydrofuran-5-acetate <=> 3-Oxoadipate. 2-Oxo-2,3-dihydrofuran-5-acetate + H2O <=> 3-Oxoadipate (R02991, EC 3.1.1.24). Catalysed by 3-oxoadipate enol-lactonase: catD (ROSMUCSMR3_01109).

## Ectoine degradation, ectoine => aspartate (module M00919, partly present)
1. Ectoine <=> N(alpha)-Acetyl-L-2,4-diaminobutyrate. Ectoine + H2O <=> N(alpha)-Acetyl-L-2,4-diaminobutyrate (R09800, EC 3.5.4.44). Catalysed by ectoine hydrolase: doeA (ROSMUCSMR3_02212).
2. N(alpha)-Acetyl-L-2,4-diaminobutyrate <=> L-2,4-Diaminobutanoate. Reaction R09801.
3. L-2,4-Diaminobutanoate <=> L-Aspartate 4-semialdehyde. Reaction R06977 (ectB), as in step 3 of module M00033.
4. L-Aspartate 4-semialdehyde <=> L-Aspartate. L-Aspartate 4-semialdehyde + NAD+ + H2O <=> L-Aspartate + NADH + H+ (R09805, EC 1.2.1.-). Catalysed by aspartate-semialdehyde dehydrogenase: gabD (ROSMUCSMR3_02216).

## Dimethylsulfoniopropionate (DMSP) degradation, demethylation pathway, DMSP => methanethiol (module M00990, partly present)
1. S,S-Dimethyl-beta-propiothetin <=> 3-(Methylthio)propanoate. S,S-Dimethyl-beta-propiothetin + Tetrahydrofolate <=> 3-(Methylthio)propanoate + 5-Methyltetrahydrofolate (R10333, EC 2.1.1.269). Catalysed by dimethylsulfoniopropionate demethylase: dmdA (ROSMUCSMR3_03150).
2. 3-(Methylthio)propanoate <=> 3-(Methylthio)propanoyl-CoA. ATP + 3-(Methylthio)propanoate + CoA <=> AMP + Diphosphate + 3-(Methylthio)propanoyl-CoA (R10820, EC 6.2.1.44). Catalysed by 3-(methylthio)propionyl---CoA ligase: ROSMUCSMR3_02435, dmdB (ROSMUCSMR3_02612), ROSMUCSMR3_03608.
3. 3-(Methylthio)propanoyl-CoA <=> 3-(Methylthio)acryloyl-CoA. Reaction R11130.
4. 3-(Methylthio)acryloyl-CoA <=> Methanethiol + Acetaldehyde. Reaction R10936.

## Further reactions
Crotonoyl-CoA <=> (S)-3-Hydroxybutanoyl-CoA. (S)-3-Hydroxybutanoyl-CoA <=> Crotonoyl-CoA + H2O (R03026, EC 4.2.1.17). Catalysed by 3-hydroxyacyl-CoA dehydrogenase / enoyl-CoA hydratase / 3-hydroxybutyryl-CoA epimerase: fadJ.
(S)-3-Hydroxybutanoyl-CoA <=> Acetoacetyl-CoA. (S)-3-Hydroxybutanoyl-CoA + NAD+ <=> Acetoacetyl-CoA + NADH + H+ (R01975, EC 1.1.1.35). Catalysed by 3-hydroxyacyl-CoA dehydrogenase / enoyl-CoA hydratase / 3-hydroxybutyryl-CoA epimerase: fadJ; 3-hydroxyacyl-CoA dehydrogenase: fadB (ROSMUCSMR3_03743).
Catechol <=> 2-Hydroxymuconate semialdehyde. Catechol + Oxygen <=> 2-Hydroxymuconate semialdehyde (R00816, EC 1.13.11.2). Catalysed by catechol 2,3-dioxygenase: catE (ROSMUCSMR3_02153).
2-Hydroxy-2,4-pentadienoate <=> 4-Hydroxy-2-oxopentanoate. 2-Hydroxy-2,4-pentadienoate + H2O <=> 4-Hydroxy-2-oxopentanoate (R02601, EC 4.2.1.80). Catalysed by 2-keto-4-pentenoate hydratase: ROSMUCSMR3_01941.
4-Methylcatechol <=> 2-Hydroxy-5-methyl-cis,cis-muconic semialdehyde. 4-Methylcatechol + Oxygen <=> 2-Hydroxy-5-methyl-cis,cis-muconic semialdehyde (R05295, EC 1.13.11.2). Catalysed by catechol 2,3-dioxygenase: catE.
5-Oxopentanoate <=> Glutarate. 5-Oxopentanoate + NAD+ + H2O <=> Glutarate + NADH + H+ (R02401, EC 1.2.1.20). Catalysed by succinate-semialdehyde dehydrogenase / glutarate-semialdehyde dehydrogenase: davD (ROSMUCSMR3_01784).
Glutaryl-CoA <=> Crotonoyl-CoA. Glutaryl-CoA + Electron-transferring flavoprotein <=> Crotonoyl-CoA + Reduced electron-transferring flavoprotein + CO2 (R02488, EC 1.3.8.6). Catalysed by glutaryl-CoA dehydrogenase: mmgC (ROSMUCSMR3_00145).
Delta1-Piperideine-2-carboxylate <=> L-Pipecolate. L-Pipecolate + NADP+ <=> Delta1-Piperideine-2-carboxylate + NADPH + H+ (R02203, EC 1.5.1.21). Catalysed by delta1-piperideine-2-carboxylate reductase: ROSMUCSMR3_03764.
L-Pipecolate <=> (S)-2,3,4,5-Tetrahydropyridine-2-carboxylate. (S)-2,3,4,5-Tetrahydropyridine-2-carboxylate <=> L-Pipecolate (R08414). Catalysed by L-pipecolate oxidase: puuB (ROSMUCSMR3_00146).
trans-Cinnamate <=> cis-3-(3-Carboxyethenyl)-3,5-cyclohexadiene-1,2-diol. trans-Cinnamate + Oxygen + NADH + H+ <=> cis-3-(3-Carboxyethenyl)-3,5-cyclohexadiene-1,2-diol + NAD+ (R06783, EC 1.14.12.19). Catalysed by 3-phenylpropionate/trans-cinnamate dioxygenase ferredoxin reductase component: thcD (ROSMUCSMR3_02975).
Phenylacetic acid <=> Phenylacetyl-CoA. ATP + Phenylacetic acid + CoA <=> AMP + Diphosphate + Phenylacetyl-CoA (R02539, EC 6.2.1.30). Catalysed by phenylacetate-CoA ligase: ROSMUCSMR3_01767.
2-(1,2-Epoxy-1,2-dihydrophenyl)acetyl-CoA <=> 2-Oxepin-2(3H)-ylideneacetyl-CoA (R09837, EC 5.3.3.18). Catalysed by 2-(1,2-epoxy-1,2-dihydrophenyl)acetyl-CoA isomerase: paaG (ROSMUCSMR3_00542).
3-Oxo-5,6-dehydrosuberyl-CoA <=> 5-Carboxy-2-pentenoyl-CoA. 3-Oxo-5,6-dehydrosuberyl-CoA + CoA <=> 5-Carboxy-2-pentenoyl-CoA + Acetyl-CoA (R09839, EC 2.3.1.223). Catalysed by 2-(1,2-epoxy-1,2-dihydrophenyl)acetyl-CoA isomerase: paaG.
5-Carboxy-2-pentenoyl-CoA <=> (3S)-3-Hydroxyadipyl-CoA. 5-Carboxy-2-pentenoyl-CoA + H2O <=> (3S)-3-Hydroxyadipyl-CoA (R06942, EC 4.2.1.17). Catalysed by 3-hydroxyacyl-CoA dehydrogenase / enoyl-CoA hydratase / 3-hydroxybutyryl-CoA epimerase: fadJ.
(3S)-3-Hydroxyadipyl-CoA <=> 3-Oxoadipyl-CoA. (3S)-3-Hydroxyadipyl-CoA + NAD+ <=> 3-Oxoadipyl-CoA + NADH + H+ (R06941, EC 1.1.1.157, 1.1.1.35). Catalysed by 3-hydroxybutyryl-CoA dehydrogenase: mmgB (ROSMUCSMR3_03245); 3-hydroxyacyl-CoA dehydrogenase / enoyl-CoA hydratase / 3-hydroxybutyryl-CoA epimerase: fadJ.
Acetate <=> Acetyl phosphate. ATP + Acetate <=> ADP + Acetyl phosphate (R00315, EC 2.7.2.1). Catalysed by acetate kinase: ackA (ROSMUCSMR3_02451).
Acetate <=> Acetyl-CoA. ATP + Acetate + CoA <=> AMP + Diphosphate + Acetyl-CoA (R00235, EC 6.2.1.1). Catalysed by acetyl-CoA synthetase: acsA (ROSMUCSMR3_00246), acsA (ROSMUCSMR3_02643).
Formate + Tetrahydrofolate <=> 10-Formyltetrahydrofolate. Tetrahydrofolate + Formate + ATP <=> ADP + Orthophosphate + 10-Formyltetrahydrofolate (R00943, EC 6.3.4.3). Catalysed by formate--tetrahydrofolate ligase: fhs (ROSMUCSMR3_01975).
10-Formyltetrahydrofolate <=> 5,10-Methenyltetrahydrofolate. 5,10-Methenyltetrahydrofolate + H2O <=> 10-Formyltetrahydrofolate + H+ (R01655, EC 3.5.4.9). Catalysed by methylenetetrahydrofolate dehydrogenase (NADP+) / methenyltetrahydrofolate cyclohydrolase: folD (ROSMUCSMR3_01974).
5,10-Methenyltetrahydrofolate <=> 5,10-Methylenetetrahydrofolate. 5,10-Methylenetetrahydrofolate + NADP+ <=> 5,10-Methenyltetrahydrofolate + NADPH (R01220, EC 1.5.1.5). Catalysed by methylenetetrahydrofolate dehydrogenase (NADP+) / methenyltetrahydrofolate cyclohydrolase: folD.
Maleic acid <=> Fumarate (R01087, EC 5.2.1.1). Catalysed by maleate isomerase: ROSMUCSMR3_00340.
(2R)-3-Sulfolactate <=> 3-Sulfopyruvate. (2R)-3-Sulfolactate + NAD+ <=> 3-Sulfopyruvate + NADH + H+ (R07136, EC 1.1.1.37). Catalysed by malate dehydrogenase: mdh.
D-Galactonate <=> 2-Dehydro-3-deoxy-D-galactonate. D-Galactonate <=> 2-Dehydro-3-deoxy-D-galactonate + H2O (R03033, EC 4.2.1.6). Catalysed by galactonate dehydratase: dgoD (ROSMUCSMR3_01111).
Trimethylamine <=> 2-(Methylthio)ethanesulfonate. Trimethylamine + Coenzyme M <=> 2-(Methylthio)ethanesulfonate + Dimethylamine (R09124, EC 2.1.1.250). Catalysed by trimethylamine---corrinoid protein Co-methyltransferase: ROSMUCSMR3_00524, ROSMUCSMR3_00669, ROSMUCSMR3_01612, ROSMUCSMR3_03871, ROSMUCSMR3_03992.
S,S-Dimethyl-beta-propiothetin <=> Dimethyl sulfide + Acrylic acid (R02574, EC 4.4.1.3). Catalysed by dimethylpropiothetin dethiomethylase: dddP (ROSMUCSMR3_00746).
3-Oxopropanoate <=> Acetyl-CoA. 3-Oxopropanoate + CoA + NAD+ <=> Acetyl-CoA + CO2 + NADH + H+ (R00705, EC 1.2.1.18, 1.2.1.27). Catalysed by malonate-semialdehyde dehydrogenase (acetylating) / methylmalonate-semialdehyde dehydrogenase: bauC (ROSMUCSMR3_03594).
